A KEGG organism pathway
Organism: Mycoplasmopsis californica HAZ160_1 (Prokaryotes > Bacteria > Mycoplasmatota > Mycoplasmopsis)
Projected from a reference pathway through KEGG orthologs, so not all of it need apply to this organism.
Only part of this genome's gene assignments is listed here.

Reactions
  D-Glucose 1-phosphate => UDP-glucose. UTP + D-Glucose 1-phosphate <=> Diphosphate + UDP-glucose (R00289, EC 2.7.7.9). Catalysed by UTP--glucose-1-phosphate uridylyltransferase: rfbA (MCAL160_0163).
  D-Ribulose 5-phosphate <=> D-Xylulose 5-phosphate (R01529, EC 5.1.3.1). Catalysed by ribulose-phosphate 3-epimerase: rpe (MCAL160_0777).

The pathway described above: Pentose and glucuronate interconversions - Mycoplasmopsis californica HAZ160_1
KEGG pathway mcm00040
Class: Metabolism > Carbohydrate metabolism
